One subsystem of SRR9222407.asm1 (Gibbons-Lab/2021_microbiome_course_data), a genome-scale metabolic model of an organism or community that the file does not name: 3 reactions and 3 genes.
The model file names no subsystems; reactions are grouped by the subsystem or pathway that their identifiers have in BiGG, VMH, KEGG or MetaCyc, so a group may be only a fragment of its pathway.

- 2-(alpha-Hydroxyethyl)thiamine diphosphate + Pyruvate -> (S)-2-Acetolactate + Thiamine diphosphate in the cytosol. Acetolactate synthase (step 2), encoded by k141_110_2 or k141_2272_24.
- (S)-2-Aceto-2-hydroxybutanoate -> (R)-3-Hydroxy-3-methyl-2-oxopentanoate in the cytosol. Ketol-acid reductoisomerase, encoded by k141_242_1.
- (R)-3-Hydroxy-3-methyl-2-oxopentanoate + H+ + NADPH -> (R)-2,3-Dihydroxy-3-methylpentanoate + NADP+ in the cytosol. Ketol-acid reductoisomerase, (R)-2,3-Dihydroxy-3-methylpentanoate forming, encoded by k141_242_1.

Genes: k141_110_2, k141_2272_24, k141_242_1

Subsystem: Amino acid metabolism: Valine, Leucine and Isoleucine biosynthesis